Pathway: Metabolic pathways - Niallia sp. Man26 (part 2 of 4)
KEGG pathway nil01100
Organism: Niallia sp. Man26 (Prokaryotes > Bacteria > Bacilli > Niallia)
Projected from a reference pathway through KEGG orthologs, so not all of it need apply to this organism.
Only part of this genome's gene assignments is listed here.

[Tryptophan biosynthesis, chorismate => tryptophan (module M00023, complete in this genome)]
(4) 1-(2-Carboxyphenylamino)-1-deoxy-D-ribulose 5-phosphate <=> Indoleglycerol phosphate. 1-(2-Carboxyphenylamino)-1-deoxy-D-ribulose 5-phosphate <=> Indoleglycerol phosphate + CO2 + H2O (R03508, EC 4.1.1.48). Catalysed by indole-3-glycerol phosphate synthase: trpC (L8T27_010865).
(5) Indoleglycerol phosphate <=> L-Tryptophan. L-Serine + Indoleglycerol phosphate <=> L-Tryptophan + D-Glyceraldehyde 3-phosphate + H2O (R02722, EC 4.2.1.20). Catalysed by tryptophan synthase alpha chain: trpA (L8T27_010850).

[Ornithine biosynthesis, glutamate => ornithine (module M00028, complete in this genome)]
(1) L-Glutamate <=> N-Acetyl-L-glutamate. Acetyl-CoA + L-Glutamate <=> CoA + N-Acetyl-L-glutamate (R00259, EC 2.3.1.1). Catalysed by glutamate N-acetyltransferase / amino-acid N-acetyltransferase: argJ (L8T27_004470).
(2) N-Acetyl-L-glutamate <=> N-Acetyl-L-glutamate 5-phosphate. ATP + N-Acetyl-L-glutamate <=> ADP + N-Acetyl-L-glutamate 5-phosphate (R02649, EC 2.7.2.8). Catalysed by acetylglutamate kinase: argB (L8T27_004475).
(3) N-Acetyl-L-glutamate 5-phosphate <=> N-Acetyl-L-glutamate 5-semialdehyde. N-Acetyl-L-glutamate 5-semialdehyde + Orthophosphate + NADP+ <=> N-Acetyl-L-glutamate 5-phosphate + NADPH + H+ (R03443, EC 1.2.1.38). Catalysed by N-acetyl-gamma-glutamyl-phosphate reductase: argC (L8T27_004465).
(4) N-Acetyl-L-glutamate 5-semialdehyde <=> N-Acetylornithine. Reaction R02283.
(5) N-Acetylornithine <=> L-Ornithine. N-Acetylornithine + L-Glutamate <=> L-Ornithine + N-Acetyl-L-glutamate (R02282, EC 2.3.1.35). Catalysed by glutamate N-acetyltransferase / amino-acid N-acetyltransferase: argJ.

[Adenine ribonucleotide biosynthesis, IMP => ADP,ATP (module M00049, complete in this genome)]
(1) IMP <=> N6-(1,2-Dicarboxyethyl)-AMP. GTP + IMP + L-Aspartate <=> GDP + Orthophosphate + N6-(1,2-Dicarboxyethyl)-AMP (R01135, EC 6.3.4.4). Catalysed by adenylosuccinate synthase: L8T27_019315.
(2) N6-(1,2-Dicarboxyethyl)-AMP <=> AMP. N6-(1,2-Dicarboxyethyl)-AMP <=> Fumarate + AMP (R01083, EC 4.3.2.2). Catalysed by adenylosuccinate lyase: purB.
(3) AMP <=> ADP. ATP + AMP <=> 2 ADP (R00127, EC 2.7.4.3). Catalysed by adenylate kinase: L8T27_000810.
(4) ADP <=> ATP. ATP + NDP <=> ADP + Nucleoside triphosphate (R00331, EC 2.7.4.6). Catalysed by nucleoside-diphosphate kinase: ndk.

[Coenzyme A biosynthesis, pantothenate => CoA (module M00120, complete in this genome)]
(1) Pantothenate <=> D-4'-Phosphopantothenate. Reaction R03018.
(2) D-4'-Phosphopantothenate <=> (R)-4'-Phosphopantothenoyl-L-cysteine. CTP + D-4'-Phosphopantothenate + L-Cysteine <=> CMP + Diphosphate + (R)-4'-Phosphopantothenoyl-L-cysteine (R04231, EC 6.3.2.5). Catalysed by phosphopantothenoylcysteine decarboxylase / phosphopantothenate---cysteine ligase: coaBC (L8T27_006840).
(3) (R)-4'-Phosphopantothenoyl-L-cysteine <=> Pantetheine 4'-phosphate. (R)-4'-Phosphopantothenoyl-L-cysteine <=> Pantetheine 4'-phosphate + CO2 (R03269, EC 4.1.1.36). Catalysed by phosphopantothenoylcysteine decarboxylase / phosphopantothenate---cysteine ligase: coaBC.
(4) Pantetheine 4'-phosphate <=> Dephospho-CoA. ATP + Pantetheine 4'-phosphate <=> Diphosphate + Dephospho-CoA (R03035, EC 2.7.7.3). Catalysed by pantetheine-phosphate adenylyltransferase: coaD (L8T27_006550).
(5) Dephospho-CoA <=> CoA. ATP + Dephospho-CoA <=> ADP + CoA (R00130, EC 2.7.1.24). Catalysed by dephospho-CoA kinase: coaE (L8T27_014680).

[Thiamine salvage pathway, HMP/HET => TMP (module M00899, complete in this genome)]
(1) 5-(2-Hydroxyethyl)-4-methylthiazole <=> 4-Methyl-5-(2-phosphooxyethyl)thiazole. ATP + 5-(2-Hydroxyethyl)-4-methylthiazole <=> ADP + 4-Methyl-5-(2-phosphooxyethyl)thiazole (R04448, EC 2.7.1.50). Catalysed by hydroxyethylthiazole kinase: thiM (L8T27_010950).
(2) New starting compound: 4-Amino-5-hydroxymethyl-2-methylpyrimidine <=> 4-Amino-2-methyl-5-(phosphooxymethyl)pyrimidine. ATP + 4-Amino-5-hydroxymethyl-2-methylpyrimidine <=> ADP + 4-Amino-2-methyl-5-(phosphooxymethyl)pyrimidine (R03471, EC 2.7.1.49). Catalysed by hydroxymethylpyrimidine/phosphomethylpyrimidine kinase: thiD (L8T27_010945).
(3) 4-Amino-2-methyl-5-(phosphooxymethyl)pyrimidine <=> 4-Amino-5-hydroxymethyl-2-methylpyrimidine diphosphate. ATP + 4-Amino-2-methyl-5-(phosphooxymethyl)pyrimidine <=> ADP + 4-Amino-5-hydroxymethyl-2-methylpyrimidine diphosphate (R04509, EC 2.7.4.7). Catalysed by hydroxymethylpyrimidine/phosphomethylpyrimidine kinase: thiD.
(4) 4-Amino-5-hydroxymethyl-2-methylpyrimidine diphosphate + 4-Methyl-5-(2-phosphooxyethyl)thiazole <=> Thiamin monophosphate. 4-Amino-5-hydroxymethyl-2-methylpyrimidine diphosphate + 4-Methyl-5-(2-phosphooxyethyl)thiazole <=> Diphosphate + Thiamin monophosphate (R03223, EC 2.5.1.3). Catalysed by thiamine-phosphate pyrophosphorylase: thiE (L8T27_010940).

[Formaldehyde assimilation, ribulose monophosphate pathway (module M00345, complete in this genome)]
(1) D-Ribulose 5-phosphate + Formaldehyde <=> D-arabino-Hex-3-ulose 6-phosphate (R05338, EC 4.1.2.43). Catalysed by 3-hexulose-6-phosphate synthase: hxlA (L8T27_016035).
(2) D-arabino-Hex-3-ulose 6-phosphate <=> D-Fructose 6-phosphate (R05339, EC 5.3.1.27). Catalysed by 6-phospho-3-hexuloisomerase: hxlB (L8T27_016040).
(3) D-Fructose 6-phosphate <=> D-Fructose 1,6-bisphosphate. Reaction R00756.
(4) D-Fructose 1,6-bisphosphate <=> D-Glyceraldehyde 3-phosphate. Reaction R01068 (L8T27_017485), as in step 4 of module M00001.

[Pantothenate biosynthesis, valine/L-aspartate => pantothenate (module M00119, complete in this genome)]
(1) L-Valine <=> 3-Methyl-2-oxobutanoic acid. Reaction R01214.
(2) 3-Methyl-2-oxobutanoic acid <=> 2-Dehydropantoate. 5,10-Methylenetetrahydrofolate + 3-Methyl-2-oxobutanoic acid + H2O <=> Tetrahydrofolate + 2-Dehydropantoate (R01226, EC 2.1.2.11). Catalysed by 3-methyl-2-oxobutanoate hydroxymethyltransferase: panB (L8T27_012370).
(3) 2-Dehydropantoate <=> (R)-Pantoate. Reaction R02472.
(4) New starting compound: L-Aspartate <=> beta-Alanine. L-Aspartate <=> beta-Alanine + CO2 (R00489, EC 4.1.1.11). Catalysed by aspartate 1-decarboxylase: panD (L8T27_012360).
(5) (R)-Pantoate + beta-Alanine <=> Pantothenate. ATP + (R)-Pantoate + beta-Alanine <=> AMP + Diphosphate + Pantothenate (R02473, EC 6.3.2.1). Catalysed by pantoate--beta-alanine ligase: panC (L8T27_012365).

[Assimilatory sulfate reduction, sulfate => H2S (module M00176, complete in this genome)]
(1) Sulfate <=> Adenylyl sulfate. ATP + Sulfate <=> Diphosphate + Adenylyl sulfate (R00529, EC 2.7.7.4). Catalysed by sulfate adenylyltransferase: sat (L8T27_001100).
(2) Adenylyl sulfate <=> 3'-Phosphoadenylyl sulfate. ATP + Adenylyl sulfate <=> ADP + 3'-Phosphoadenylyl sulfate (R00509, EC 2.7.1.25). Catalysed by adenylylsulfate kinase: cysC (L8T27_001105).
(3) 3'-Phosphoadenylyl sulfate <=> Sulfite. Reaction R02021.
(4) Sulfite <=> Hydrogen sulfide. Hydrogen sulfide + 3 NADP+ + 3 H2O <=> Sulfite + 3 NADPH + 3 H+ (R00858, EC 1.8.1.2). Catalysed by sulfite reductase (NADPH) hemoprotein beta-component: cysI (L8T27_001060).

[Galactose degradation, Leloir pathway, galactose => alpha-D-glucose-1P (module M00632, complete in this genome)]
(1) D-Galactose <=> alpha-D-Galactose (R10619, EC 5.1.3.3). Catalysed by aldose 1-epimerase: L8T27_005140.
(2) alpha-D-Galactose <=> alpha-D-Galactose 1-phosphate. ATP + alpha-D-Galactose <=> ADP + alpha-D-Galactose 1-phosphate (R01092, EC 2.7.1.6). Catalysed by galactokinase: L8T27_005280.
(3) alpha-D-Galactose 1-phosphate + UDP-glucose <=> UDP-alpha-D-galactose + D-Glucose 1-phosphate. Reaction R00955.
(4) UDP-alpha-D-galactose <=> UDP-glucose. UDP-glucose <=> UDP-alpha-D-galactose (R00291, EC 5.1.3.2). Catalysed by UDP-glucose 4-epimerase: galE (L8T27_005275).

[Leucine biosynthesis, 2-oxoisovalerate => 2-oxoisocaproate (module M00432, complete in this genome)]
(1) 3-Methyl-2-oxobutanoic acid + Acetyl-CoA <=> alpha-Isopropylmalate. Reaction R01213.
(2) alpha-Isopropylmalate => (2R,3S)-3-Isopropylmalate. alpha-Isopropylmalate <=> 2-Isopropylmaleate + H2O (R03968, EC 4.2.1.33). Catalysed by 3-isopropylmalate/(R)-2-methylmalate dehydratase large subunit: leuC (L8T27_014380); 3-isopropylmalate/(R)-2-methylmalate dehydratase small subunit: leuD (L8T27_014375). Then: (2R,3S)-3-Isopropylmalate <=> 2-Isopropylmaleate + H2O (R04001, EC 4.2.1.33). Catalysed by 3-isopropylmalate/(R)-2-methylmalate dehydratase large subunit: leuC; 3-isopropylmalate/(R)-2-methylmalate dehydratase small subunit: leuD.
(3) (2R,3S)-3-Isopropylmalate <=> 4-Methyl-2-oxopentanoate. (2R,3S)-3-Isopropylmalate + NAD+ <=> (2S)-2-Isopropyl-3-oxosuccinate + NADH + H+ (R04426, EC 1.1.1.85). Catalysed by 3-isopropylmalate dehydrogenase: leuB (L8T27_014385). Then: 4-Methyl-2-oxopentanoate + CO2 <=> (2S)-2-Isopropyl-3-oxosuccinate (R01652). Non-enzymatic.

[Glycogen biosynthesis, glucose-1P => glycogen/starch (module M00854, complete in this genome)]
(1) D-Glucose 1-phosphate <=> UDP-glucose. UTP + D-Glucose 1-phosphate <=> Diphosphate + UDP-glucose (R00289, EC 2.7.7.9). Catalysed by UTP--glucose-1-phosphate uridylyltransferase: galU (L8T27_016975), galU (L8T27_017015), galU (L8T27_017665).
(2) UDP-glucose <=> Amylose. Reaction R00292.
(3) From the substrate of step 1: D-Glucose 1-phosphate <=> ADP-glucose. Reaction R00948.
(4) ADP-glucose <=> Amylose. ADP-glucose + Amylose <=> ADP + Amylose (R02421, EC 2.4.1.21). Catalysed by starch synthase: glgA (L8T27_015290).
(5) Amylose <=> Starch (R02110, EC 2.4.1.18). Catalysed by 1,4-alpha-glucan branching enzyme: glgB (L8T27_015305).

[Cysteine biosynthesis, serine => cysteine (module M00021, complete in this genome)]
(1) L-Serine <=> O-Acetyl-L-serine. L-Serine + Acetyl-CoA <=> O-Acetyl-L-serine + CoA (R00586, EC 2.3.1.30). Catalysed by serine O-acetyltransferase: cysE (L8T27_000595).
(2) O-Acetyl-L-serine + Hydrogen sulfide <=> L-Cysteine. O-Acetyl-L-serine + Hydrogen sulfide <=> L-Cysteine + Acetate (R00897, EC 2.5.1.47). Catalysed by cysteine synthase: cysK (L8T27_000425), cysK (L8T27_015075).

[Proline biosynthesis, glutamate => proline (module M00015, complete in this genome)]
(1) L-Glutamate <=> L-Glutamyl 5-phosphate. ATP + L-Glutamate <=> ADP + L-Glutamyl 5-phosphate (R00239, EC 2.7.2.11). Catalysed by glutamate 5-kinase: proB (L8T27_010760).
(2) L-Glutamyl 5-phosphate <=> L-Glutamate 5-semialdehyde. Reaction R03313.
(3) L-Glutamate 5-semialdehyde <=> (S)-1-Pyrroline-5-carboxylate. L-Glutamate 5-semialdehyde <=> (S)-1-Pyrroline-5-carboxylate + H2O (R03314). Non-enzymatic.
(4) (S)-1-Pyrroline-5-carboxylate <=> L-Proline. L-Proline + NADP+ <=> (S)-1-Pyrroline-5-carboxylate + NADPH + H+ (R01251, EC 1.5.1.2). Catalysed by pyrroline-5-carboxylate reductase: proC (L8T27_003460).

[Lipoic acid biosynthesis, animals and bacteria, octanoyl-ACP => dihydrolipoyl-H => dihydrolipoyl-E2 (module M00883, complete in this genome)]
(1) Octanoyl-[acp] <=> [Glycine cleavage system H]-N6-octanoyl-L-lysine. Octanoyl-[acp] + Glycine cleavage system H <=> [Glycine cleavage system H]-N6-octanoyl-L-lysine + Acyl-carrier protein (R12428, EC 2.3.1.181). Catalysed by lipoyl(octanoyl) transferase: L8T27_013190.
(2) [Glycine cleavage system H]-N6-octanoyl-L-lysine <=> Dihydrolipoylprotein. [Glycine cleavage system H]-N6-octanoyl-L-lysine + [Fe-S] cluster scaffold protein carrying a [4Fe-4S]2+ cluster + 2 S-Adenosyl-L-methionine + 2 Reduced [2Fe-2S] ferredoxin + 8 H+ <=> Dihydrolipoylprotein + [Fe-S] cluster scaffold protein + 2 Hydrogen sulfide + 4 Fe2+ + 2 L-Methionine + 2 5'-Deoxyadenosine + 2 Oxidized [2Fe-2S] ferredoxin (R12424, EC 2.8.1.8). Catalysed by lipoyl synthase: lipA (L8T27_015800).
(3) Dihydrolipoylprotein <=> Enzyme N6-(dihydrolipoyl)lysine. Reaction R12432.

[Deoxyribonucleotide biosynthesis, ADP/GDP/CDP/UDP => dATP/dGTP/dCTP/dUTP (module M00053, partly present)]
(1) ADP <=> dADP. dADP + Thioredoxin disulfide + H2O <=> Thioredoxin + ADP (R02017, EC 1.17.4.1). Catalysed by ribonucleoside-diphosphate reductase beta chain: nrdF (L8T27_020410).
(2) dADP <=> dATP. ATP + dADP <=> ADP + dATP (R01137, EC 2.7.4.6). Catalysed by nucleoside-diphosphate kinase: ndk.
(3) New starting compound: GDP <=> dGDP. dGDP + Thioredoxin disulfide + H2O <=> GDP + Thioredoxin (R02019, EC 1.17.4.1). Catalysed by ribonucleoside-diphosphate reductase beta chain: nrdF.
(4) dGDP <=> dGTP. ATP + dGDP <=> ADP + dGTP (R01857, EC 2.7.4.6). Catalysed by nucleoside-diphosphate kinase: ndk.
(5) New starting compound: CDP <=> dCDP. dCDP + Thioredoxin disulfide + H2O <=> Thioredoxin + CDP (R02024, EC 1.17.4.1). Catalysed by ribonucleoside-diphosphate reductase beta chain: nrdF.
(6) dCDP <=> dCTP. ATP + dCDP <=> ADP + dCTP (R02326, EC 2.7.4.6). Catalysed by nucleoside-diphosphate kinase: ndk.
(7) New starting compound: UDP <=> dUDP. dUDP + Thioredoxin disulfide + H2O <=> Thioredoxin + UDP (R02018, EC 1.17.4.1). Catalysed by ribonucleoside-diphosphate reductase beta chain: nrdF.
(8) dUDP <=> dUTP. ATP + dUDP <=> ADP + dUTP (R02331, EC 2.7.4.6). Catalysed by nucleoside-diphosphate kinase: ndk.

[Pimeloyl-ACP biosynthesis, BioC-BioH pathway, malonyl-ACP => pimeloyl-ACP (module M00572, partly present)]
(1) Malonyl-[acyl-carrier protein] <=> Malonyl-[acp] methyl ester. Reaction R09543.
(2) Malonyl-[acp] methyl ester <=> 3-Ketoglutaryl-[acp] methyl ester. Malonyl-[acp] methyl ester + Malonyl-[acyl-carrier protein] <=> 3-Ketoglutaryl-[acp] methyl ester + CO2 + Acyl-carrier protein (R10115, EC 2.3.1.179). Catalysed by 3-oxoacyl-[acyl-carrier-protein] synthase II: fabF.
(3) 3-Ketoglutaryl-[acp] methyl ester <=> 3-Hydroxyglutaryl-[acp] methyl ester. 3-Ketoglutaryl-[acp] methyl ester + NADPH + H+ <=> 3-Hydroxyglutaryl-[acp] methyl ester + NADP+ (R10116, EC 1.1.1.100). Catalysed by 3-oxoacyl-[acyl-carrier protein] reductase: L8T27_021730.
(4) 3-Hydroxyglutaryl-[acp] methyl ester <=> Enoylglutaryl-[acp] methyl ester. 3-Hydroxyglutaryl-[acp] methyl ester <=> Enoylglutaryl-[acp] methyl ester + H2O (R10117, EC 4.2.1.59). Catalysed by 3-hydroxyacyl-[acyl-carrier-protein] dehydratase: fabZ.
(5) Enoylglutaryl-[acp] methyl ester <=> Glutaryl-[acp] methyl ester. Enoylglutaryl-[acp] methyl ester + NADPH + H+ <=> Glutaryl-[acp] methyl ester + NADP+ (R10118, EC 1.3.1.10). Catalysed by enoyl-[acyl-carrier protein] reductase I: fabI.
(6) Glutaryl-[acp] methyl ester <=> 3-Ketopimeloyl-[acp] methyl ester. Glutaryl-[acp] methyl ester + Malonyl-[acyl-carrier protein] <=> 3-Ketopimeloyl-[acp] methyl ester + CO2 + Acyl-carrier protein (R10119, EC 2.3.1.179). Catalysed by 3-oxoacyl-[acyl-carrier-protein] synthase II: fabF.
(7) 3-Ketopimeloyl-[acp] methyl ester <=> 3-Hydroxypimeloyl-[acp] methyl ester. 3-Ketopimeloyl-[acp] methyl ester + NADPH + H+ <=> 3-Hydroxypimeloyl-[acp] methyl ester + NADP+ (R10120, EC 1.1.1.100). Catalysed by 3-oxoacyl-[acyl-carrier protein] reductase: L8T27_021730.
(8) 3-Hydroxypimeloyl-[acp] methyl ester <=> Enoylpimeloyl-[acp] methyl ester. 3-Hydroxypimeloyl-[acp] methyl ester <=> Enoylpimeloyl-[acp] methyl ester + H2O (R10121, EC 4.2.1.59). Catalysed by 3-hydroxyacyl-[acyl-carrier-protein] dehydratase: fabZ.
(9) Enoylpimeloyl-[acp] methyl ester <=> Pimeloyl-[acyl-carrier protein] methyl ester. Enoylpimeloyl-[acp] methyl ester + NADPH + H+ <=> Pimeloyl-[acyl-carrier protein] methyl ester + NADP+ (R10122, EC 1.3.1.10). Catalysed by enoyl-[acyl-carrier protein] reductase I: fabI.
(10) Pimeloyl-[acyl-carrier protein] methyl ester <=> Pimeloyl-[acyl-carrier protein]. Reaction R09725.

[Reductive pentose phosphate cycle (Calvin cycle) (module M00165, partly present)]
(1) CO2 + D-Ribulose 1,5-bisphosphate <=> 3-Phospho-D-glycerate. Reaction R00024.
(2) 3-Phospho-D-glycerate <=> 3-Phospho-D-glyceroyl phosphate. Reaction R01512 (L8T27_016415), as in step 7 of module M00001.
(3) 3-Phospho-D-glyceroyl phosphate <=> D-Glyceraldehyde 3-phosphate. Reaction R01061 (gap), as in step 6 of module M00001.
(4) D-Glyceraldehyde 3-phosphate <=> Glycerone phosphate. Reaction R01015 (tpiA), as in step 5 of module M00001.
(5) D-Glyceraldehyde 3-phosphate + Glycerone phosphate <=> D-Fructose 1,6-bisphosphate. Reaction R01068 (L8T27_017485), as in step 4 of module M00001.
(6) D-Fructose 1,6-bisphosphate <=> D-Fructose 6-phosphate. D-Fructose 1,6-bisphosphate + H2O <=> D-Fructose 6-phosphate + Orthophosphate (R00762, EC 3.1.3.11). Catalysed by fructose-1,6-bisphosphatase III: L8T27_013775.
(7) D-Fructose 6-phosphate + D-Glyceraldehyde 3-phosphate <=> D-Erythrose 4-phosphate + D-Xylulose 5-phosphate. Reaction R01067.
(8) D-Erythrose 4-phosphate + Glycerone phosphate <=> Sedoheptulose 1,7-bisphosphate. Sedoheptulose 1,7-bisphosphate <=> Glycerone phosphate + D-Erythrose 4-phosphate (R01829, EC 4.1.2.13). Catalysed by fructose-bisphosphate aldolase, class II: L8T27_017485.
(9) From the product of step 7: D-Erythrose 4-phosphate + D-Fructose 6-phosphate <=> Sedoheptulose 7-phosphate + D-Glyceraldehyde 3-phosphate. Reaction R08575.
(10) From the product of step 8: Sedoheptulose 1,7-bisphosphate <=> Sedoheptulose 7-phosphate. Reaction R01845.
(11) Sedoheptulose 7-phosphate + D-Glyceraldehyde 3-phosphate <=> D-Ribose 5-phosphate + D-Xylulose 5-phosphate. Reaction R01641.
(12) D-Ribose 5-phosphate <=> D-Ribulose 5-phosphate (R01056, EC 5.3.1.6). Catalysed by ribose 5-phosphate isomerase A: rpiA (L8T27_016640); ribose 5-phosphate isomerase B: rpiB (L8T27_016695), rpiB (L8T27_017865), rpiB (L8T27_018225).
(13) From the product of step 11: D-Xylulose 5-phosphate <=> D-Ribulose 5-phosphate. D-Ribulose 5-phosphate <=> D-Xylulose 5-phosphate (R01529, EC 5.1.3.1). Catalysed by ribulose-phosphate 3-epimerase: rpe (L8T27_005015).
(14) D-Ribulose 5-phosphate <=> D-Ribulose 1,5-bisphosphate. Reaction R01523.

[Heme biosynthesis, plants and bacteria, glutamate => heme (module M00121, partly present)]
(1) L-Glutamate <=> L-Glutamyl-tRNA(Glu). tRNA(Glu) + L-Glutamate + ATP <=> L-Glutamyl-tRNA(Glu) + Diphosphate + AMP (R05578, EC 6.1.1.24). Catalysed by nondiscriminating glutamyl-tRNA synthetase: gltX (L8T27_000590).
(2) L-Glutamyl-tRNA(Glu) <=> (S)-4-Amino-5-oxopentanoate. L-Glutamyl-tRNA(Glu) + NADPH + H+ <=> (S)-4-Amino-5-oxopentanoate + tRNA(Glu) + NADP+ (R04109, EC 1.2.1.70). Catalysed by glutamyl-tRNA reductase: hemA (L8T27_014330).
(3) (S)-4-Amino-5-oxopentanoate <=> 5-Aminolevulinate. Reaction R02272.
(4) 5-Aminolevulinate <=> Porphobilinogen. 2 5-Aminolevulinate <=> Porphobilinogen + 2 H2O (R00036, EC 4.2.1.24). Catalysed by porphobilinogen synthase: hemB (L8T27_014310).
(5) Porphobilinogen <=> Hydroxymethylbilane. 4 Porphobilinogen + H2O <=> Hydroxymethylbilane + 4 Ammonia (R00084, EC 2.5.1.61). Catalysed by hydroxymethylbilane synthase: hemC (L8T27_014320).
(6) Hydroxymethylbilane <=> Uroporphyrinogen III. Hydroxymethylbilane <=> Uroporphyrinogen III + H2O (R03165, EC 4.2.1.75). Catalysed by uroporphyrinogen III methyltransferase / synthase: cobA (L8T27_002830).
(7) Uroporphyrinogen III <=> Coproporphyrinogen III. Uroporphyrinogen III <=> Coproporphyrinogen III + 4 CO2 (R03197, EC 4.1.1.37). Catalysed by uroporphyrinogen decarboxylase: hemE (L8T27_004170).
(8) Coproporphyrinogen III <=> Protoporphyrinogen IX. Reaction R03220 or R06895.
(9) Protoporphyrinogen IX <=> Protoporphyrin. Reaction R03222 or R09489 or R12605.
(10) Protoporphyrin <=> Heme. Protoporphyrin + Fe2+ <=> Heme + 2 H+ (R00310, EC 4.98.1.1). Catalysed by protoporphyrin/coproporphyrin ferrochelatase: hemH (L8T27_004175).

[PreQ1 biosynthesis, GTP => 7-Aminomethyl-7-deazaguanine (module M00988, partly present)]
(1) GTP <=> Formamidopyrimidine nucleoside triphosphate. GTP + H2O <=> Formamidopyrimidine nucleoside triphosphate (R00428, EC 3.5.4.16). Catalysed by GTP cyclohydrolase IA: folE (L8T27_012505).
(2) Formamidopyrimidine nucleoside triphosphate <=> 2,5-Diaminopyrimidine nucleoside triphosphate. Formamidopyrimidine nucleoside triphosphate + H2O <=> 2,5-Diaminopyrimidine nucleoside triphosphate + Formate (R05046, EC 3.5.4.16). Catalysed by GTP cyclohydrolase IA: folE.
(3) 2,5-Diaminopyrimidine nucleoside triphosphate <=> 2,5-Diamino-6-(5'-triphosphoryl-3',4'-trihydroxy-2'-oxopentyl)-amino-4-oxopyrimidine (R05048, EC 3.5.4.16). Catalysed by GTP cyclohydrolase IA: folE.
(4) 2,5-Diamino-6-(5'-triphosphoryl-3',4'-trihydroxy-2'-oxopentyl)-amino-4-oxopyrimidine <=> 7,8-Dihydroneopterin 3'-triphosphate. 7,8-Dihydroneopterin 3'-triphosphate + H2O <=> 2,5-Diamino-6-(5'-triphosphoryl-3',4'-trihydroxy-2'-oxopentyl)-amino-4-oxopyrimidine (R04639, EC 3.5.4.16). Catalysed by GTP cyclohydrolase IA: folE.
(5) 7,8-Dihydroneopterin 3'-triphosphate <=> 6-Carboxy-5,6,7,8-tetrahydropterin. 7,8-Dihydroneopterin 3'-triphosphate + H2O <=> 6-Carboxy-5,6,7,8-tetrahydropterin + Acetaldehyde + Triphosphate (R09959, EC 4.1.2.50). Catalysed by 6-pyruvoyltetrahydropterin/6-carboxytetrahydropterin synthase: queD (L8T27_009845).
(6) 6-Carboxy-5,6,7,8-tetrahydropterin <=> 7-Carboxy-7-carbaguanine. 6-Carboxy-5,6,7,8-tetrahydropterin <=> 7-Carboxy-7-carbaguanine + Ammonia (R10002, EC 4.3.99.3). Catalysed by 7-carboxy-7-deazaguanine synthase: queE (L8T27_009850).
(7) 7-Carboxy-7-carbaguanine <=> 7-Cyano-7-carbaguanine. 2 ATP + Ammonia + 7-Carboxy-7-carbaguanine <=> 2 AMP + 2 Diphosphate + 7-Cyano-7-carbaguanine (R09978, EC 6.3.4.20). Catalysed by 7-cyano-7-deazaguanine synthase: queC (L8T27_009840).
(8) 7-Cyano-7-carbaguanine <=> 7-Aminomethyl-7-carbaguanine. Reaction R07605.

[Methionine biosynthesis, aspartate => homoserine => methionine (module M00017, partly present)]
(1) L-Aspartate <=> 4-Phospho-L-aspartate. Reaction R00480.
(2) 4-Phospho-L-aspartate <=> L-Aspartate 4-semialdehyde. Reaction R02291 (asd), as in step 2 of module M00525.
(3) L-Aspartate 4-semialdehyde <=> L-Homoserine. Reaction R01773 or R01775.
(4) L-Homoserine <=> O-Succinyl-L-homoserine. Succinyl-CoA + L-Homoserine <=> CoA + O-Succinyl-L-homoserine (R01777, EC 2.3.1.46). Catalysed by homoserine O-succinyltransferase/O-acetyltransferase: metA (L8T27_012130).
(5) O-Succinyl-L-homoserine <=> L-Cystathionine. Reaction R03260.
(6) From the product of step 3: L-Homoserine <=> O-Phospho-L-homoserine. ATP + L-Homoserine <=> ADP + O-Phospho-L-homoserine (R01771, EC 2.7.1.39). Catalysed by homoserine kinase: thrB (L8T27_015755).
(7) O-Phospho-L-homoserine <=> L-Cystathionine. Reaction R13363.
(8) L-Cystathionine <=> L-Homocysteine. L-Cystathionine + H2O <=> L-Homocysteine + Ammonia + Pyruvate (R01286, EC 4.4.1.13). Catalysed by cysteine-S-conjugate beta-lyase: metC (L8T27_009155).
(9) L-Homocysteine <=> L-Methionine. 5-Methyltetrahydropteroyltri-L-glutamate + L-Homocysteine <=> Tetrahydropteroyltri-L-glutamate + L-Methionine (R04405, EC 2.1.1.14). Catalysed by 5-methyltetrahydropteroyltriglutamate--homocysteine methyltransferase: metE (L8T27_023325).

[Thiamine biosynthesis, prokaryotes, AIR (+ DXP/glycine) => TMP/TPP (module M00895, partly present)]
(1) Sulfur-carrier protein <=> Adenylyl-[sulfur-carrier protein]. Sulfur-carrier protein + ATP <=> Adenylyl-[sulfur-carrier protein] + Diphosphate (R07459, EC 2.7.7.73). Catalysed by sulfur carrier protein ThiS adenylyltransferase: L8T27_018465.
(2) Adenylyl-[sulfur-carrier protein] <=> Thiocarboxy-[sulfur-carrier protein]. [Enzyme]-S-sulfanylcysteine + Adenylyl-[sulfur-carrier protein] + Reduced acceptor <=> AMP + Thiocarboxy-[sulfur-carrier protein] + [Enzyme]-cysteine + Acceptor (R07461, EC 2.8.1.4). Catalysed by tRNA uracil 4-sulfurtransferase: thiI (L8T27_014890).
(3) New starting compound: Glycine <=> Iminoglycine. Glycine + Oxygen <=> Iminoglycine + Hydrogen peroxide (R07463, EC 1.4.3.19). Catalysed by glycine oxidase: thiO (L8T27_002480).
(4) 1-Deoxy-D-xylulose 5-phosphate + Iminoglycine + Thiocarboxy-[sulfur-carrier protein] <=> 2-[(2R,5Z)-2-Carboxy-4-methylthiazol-5(2H)-ylidene]ethyl phosphate. Reaction R10247.
(5) 2-[(2R,5Z)-2-Carboxy-4-methylthiazol-5(2H)-ylidene]ethyl phosphate <=> 2-(2-Carboxy-4-methylthiazol-5-yl)ethyl phosphate. Reaction R09977.
(6) New starting compound: Aminoimidazole ribotide <=> 4-Amino-2-methyl-5-(phosphooxymethyl)pyrimidine. Reaction R03472.
(7) 4-Amino-2-methyl-5-(phosphooxymethyl)pyrimidine <=> 4-Amino-5-hydroxymethyl-2-methylpyrimidine diphosphate. Reaction R04509 (thiD), as in step 3 of module M00899.
(8) 4-Amino-5-hydroxymethyl-2-methylpyrimidine diphosphate + 2-(2-Carboxy-4-methylthiazol-5-yl)ethyl phosphate <=> Thiamin monophosphate. 4-Amino-5-hydroxymethyl-2-methylpyrimidine diphosphate + 2-(2-Carboxy-4-methylthiazol-5-yl)ethyl phosphate <=> Thiamin monophosphate + Diphosphate + CO2 (R10712, EC 2.5.1.3). Catalysed by thiamine-phosphate pyrophosphorylase: thiE.
(9) Thiamin monophosphate <=> Thiamin diphosphate. Reaction R00617.

[Methylcitrate cycle (module M00982, partly present)]
(1) Oxaloacetate + Propanoyl-CoA <=> 2-Methylcitrate. 2-Methylcitrate + CoA <=> Propanoyl-CoA + Oxaloacetate + H2O (R00931, EC 2.3.3.5). Catalysed by 2-methylcitrate synthase: citZ.
(2) 2-Methylcitrate <=> 2-Methyl-trans-aconitate. Reaction R11263.
(3) 2-Methyl-trans-aconitate <=> (Z)-But-2-ene-1,2,3-tricarboxylate. Reaction R11264.
(4) (Z)-But-2-ene-1,2,3-tricarboxylate <=> (2S,3R)-3-Hydroxybutane-1,2,3-tricarboxylate. (2S,3R)-3-Hydroxybutane-1,2,3-tricarboxylate <=> (Z)-But-2-ene-1,2,3-tricarboxylate + H2O (R04425, EC 4.2.1.99). Catalysed by aconitate hydratase A / 2-methylisocitrate dehydratase: acnA.
(5) (2S,3R)-3-Hydroxybutane-1,2,3-tricarboxylate <=> Succinate. Reaction R00409.
(6) Succinate <=> Fumarate. Reaction R02164 (sdhA, sdhB), as in step 5 of module M00011.
(7) Fumarate <=> (S)-Malate. Reaction R01082 (fumC), as in step 6 of module M00011.
(8) (S)-Malate <=> Oxaloacetate. Reaction R00342 (mdh), as in step 7 of module M00011.

[NAD biosynthesis, aspartate => quinolinate => NAD (module M00115, partly present)]
(1) L-Aspartate <=> Iminoaspartate. L-Aspartate + Oxygen <=> Iminoaspartate + Hydrogen peroxide (R00481, EC 1.4.3.16). Catalysed by L-aspartate oxidase: nadB (L8T27_008420).
(2) Iminoaspartate <=> Quinolinate. Quinolinate + 2 H2O + Orthophosphate <=> Iminoaspartate + Glycerone phosphate (R04292, EC 2.5.1.72). Catalysed by quinolinate synthase: nadA (L8T27_008430).
(3) Quinolinate <=> Nicotinate D-ribonucleotide. Nicotinate D-ribonucleotide + Diphosphate + CO2 <=> Quinolinate + 5-Phospho-alpha-D-ribose 1-diphosphate (R03348, EC 2.4.2.19). Catalysed by nicotinate-nucleotide pyrophosphorylase (carboxylating): nadC (L8T27_008425).
(4) Nicotinate D-ribonucleotide <=> Deamino-NAD+. Reaction R03005.
(5) Deamino-NAD+ <=> NAD+. ATP + Deamino-NAD+ + Ammonia <=> AMP + Diphosphate + NAD+ (R00189, EC 6.3.1.5). Catalysed by NAD+ synthase: nadE (L8T27_009245).

[Glycine cleavage system (module M00621, partly present)]
(1) Glycine + Lipoylprotein <=> [Protein]-S8-aminomethyldihydrolipoyllysine + CO2 (R03425, EC 1.4.4.2). Catalysed by glycine cleavage system P protein (glycine dehydrogenase) subunit 1: gcvPA (L8T27_013205).
(2) [Protein]-S8-aminomethyldihydrolipoyllysine + Tetrahydrofolate <=> Dihydrolipoylprotein + 5,10-Methylenetetrahydrofolate + Ammonia (R04125, EC 2.1.2.10). Catalysed by glycine cleavage system T protein (aminomethyltransferase): gcvT (L8T27_013210).
(3) Dihydrolipoylprotein <=> Lipoylprotein. Dihydrolipoylprotein + NAD+ <=> Lipoylprotein + NADH + H+ (R03815, EC 1.8.1.4). Catalysed by dihydrolipoyl dehydrogenase: lpdA.
(4) From the substrate of step 2: Glycine + Tetrahydrofolate <=> Ammonia + 5,10-Methylenetetrahydrofolate. Glycine + Tetrahydrofolate + NAD+ <=> 5,10-Methylenetetrahydrofolate + Ammonia + CO2 + NADH + H+ (R01221, EC 1.4.1.27). Catalysed by glycine cleavage system P protein (glycine dehydrogenase) subunit 1: gcvPA; dihydrolipoyl dehydrogenase: lpdA; glycine cleavage system T protein (aminomethyltransferase): gcvT; glycine cleavage system H protein: gcvH (L8T27_015895).

[Phenylalanine biosynthesis, chorismate => phenylpyruvate => phenylalanine (module M00024, partly present)]
(1) Chorismate <=> Prephenate (R01715, EC 5.4.99.5). Catalysed by chorismate mutase: aroH (L8T27_012465).
(2) Prephenate <=> Phenylpyruvate. Prephenate <=> Phenylpyruvate + H2O + CO2 (R01373, EC 4.2.1.51). Catalysed by prephenate dehydratase: pheA (L8T27_014090).
(3) Phenylpyruvate <=> L-Phenylalanine. L-Phenylalanine + 2-Oxoglutarate <=> Phenylpyruvate + L-Glutamate (R00694, EC 2.6.1.1, 2.6.1.9). Catalysed by aspartate aminotransferase: L8T27_012345; histidinol-phosphate aminotransferase: hisC.

[Urea cycle (module M00029, partly present)]
(1) Ammonia <=> Carbamoyl phosphate. Reaction R00149.
(2) Carbamoyl phosphate + L-Ornithine <=> L-Citrulline. Carbamoyl phosphate + L-Ornithine <=> Orthophosphate + L-Citrulline (R01398, EC 2.1.3.3). Catalysed by ornithine carbamoyltransferase: argF (L8T27_004495).
(3) L-Citrulline + L-Aspartate <=> N-(L-Arginino)succinate. Reaction R01954.
(4) N-(L-Arginino)succinate <=> L-Arginine + Fumarate. N-(L-Arginino)succinate <=> Fumarate + L-Arginine (R01086, EC 4.3.2.1). Catalysed by argininosuccinate lyase: argH (L8T27_014815).
(5) L-Arginine <=> L-Ornithine + Urea. L-Arginine + H2O <=> L-Ornithine + Urea (R00551, EC 3.5.3.1). Catalysed by arginase: L8T27_024720.

[Pyrimidine ribonucleotide biosynthesis, UMP => UDP/UTP,CDP/CTP (module M00052, partly present)]
(1) UMP <=> UDP. ATP + UMP <=> ADP + UDP (R00158, EC 2.7.4.22). Catalysed by uridylate kinase: pyrH (L8T27_007265).
(2) UDP <=> UTP. ATP + UDP <=> ADP + UTP (R00156, EC 2.7.4.6). Catalysed by nucleoside-diphosphate kinase: ndk.
(3) UTP <=> CTP. Reaction R00571 or R00573.
(4) CTP <=> CDP. ATP + CDP <=> ADP + CTP (R00570, EC 2.7.4.6). Catalysed by nucleoside-diphosphate kinase: ndk.

[Polyamine biosynthesis, arginine => agmatine => putrescine => spermidine (module M00133, partly present)]
(1) L-Arginine <=> Agmatine. Reaction R00566.
(2) Agmatine <=> Putrescine. Agmatine + H2O <=> Putrescine + Urea (R01157, EC 3.5.3.11). Catalysed by agmatinase: speB (L8T27_018365).
(3) New starting compound: S-Adenosyl-L-methionine <=> S-Adenosylmethioninamine. S-Adenosyl-L-methionine + H+ <=> S-Adenosylmethioninamine + CO2 (R00178, EC 4.1.1.50). Catalysed by S-adenosylmethionine decarboxylase: speD (L8T27_009740).
(4) S-Adenosylmethioninamine + Putrescine <=> Spermidine. S-Adenosylmethioninamine + Putrescine <=> 5'-Methylthioadenosine + Spermidine (R01920, EC 2.5.1.16). Catalysed by spermidine synthase: speE (L8T27_018370).

[Histidine degradation, histidine => N-formiminoglutamate => glutamate (module M00045, partly present)]
(1) L-Histidine <=> Urocanate. L-Histidine <=> Urocanate + Ammonia (R01168, EC 4.3.1.3). Catalysed by histidine ammonia-lyase: hutH (L8T27_019580).
(2) Urocanate <=> 4-Imidazolone-5-propanoate. 4-Imidazolone-5-propanoate <=> Urocanate + H2O (R02914, EC 4.2.1.49). Catalysed by urocanate hydratase: hutU (L8T27_019585).
(3) 4-Imidazolone-5-propanoate <=> N-Formimino-L-glutamate. 4-Imidazolone-5-propanoate + H2O <=> N-Formimino-L-glutamate (R02288, EC 3.5.2.7). Catalysed by imidazolonepropionase: hutI (L8T27_019590).
(4) N-Formimino-L-glutamate <=> N-Formyl-L-glutamate. Reaction R02286.
(5) N-Formyl-L-glutamate <=> L-Glutamate. Reaction R00525.

[Isoleucine biosynthesis, pyruvate => 2-oxobutanoate (module M00535, partly present)]
(1) Pyruvate <=> (R)-2-Methylmalate. Reaction R07399.
(2) (R)-2-Methylmalate <=> 2-Methylmaleate. (R)-2-Methylmalate <=> 2-Methylmaleate + H2O (R03896, EC 4.2.1.35). Catalysed by 3-isopropylmalate/(R)-2-methylmalate dehydratase large subunit: leuC; 3-isopropylmalate/(R)-2-methylmalate dehydratase small subunit: leuD.
(3) 2-Methylmaleate <=> D-erythro-3-Methylmalate. 2-Methylmaleate + H2O <=> D-erythro-3-Methylmalate (R03898, EC 4.2.1.35). Catalysed by 3-isopropylmalate/(R)-2-methylmalate dehydratase large subunit: leuC; 3-isopropylmalate/(R)-2-methylmalate dehydratase small subunit: leuD.
(4) D-erythro-3-Methylmalate <=> 2-Oxobutanoate. 2-Oxobutanoate + CO2 + NADH + H+ <=> D-erythro-3-Methylmalate + NAD+ (R00994, EC 1.1.1.85). Catalysed by 3-isopropylmalate dehydrogenase: leuB.

[Assimilatory nitrate reduction, nitrate => ammonia (module M00531, partly present)]
(1) Nitrate <=> Nitrite. Nitrite + Acceptor + H2O <=> Nitrate + Reduced acceptor (R00798, EC 1.7.99.-). Catalysed by nitrate reductase / nitrite oxidoreductase, beta subunit: narH (L8T27_020675); nitrate reductase gamma subunit: narI (L8T27_020685).
(2) Nitrite <=> Ammonia. Ammonia + 3 NAD+ + 2 H2O <=> Nitrite + 3 NADH + 3 H+ (R00787, EC 1.7.1.4). Catalysed by nitrite reductase [NAD(P)H] small subunit: nirD (L8T27_002825), nirD (L8T27_022105); nitrite reductase [NAD(P)H] large subunit: nirB (L8T27_002820), nirB (L8T27_022110). Alternatively: Ammonia + 3 NADP+ + 2 H2O <=> Nitrite + 3 NADPH + 3 H+ (R00789, EC 1.7.1.4). Catalysed by nitrite reductase [NAD(P)H] small subunit: nirD; nitrite reductase [NAD(P)H] large subunit: nirB.

[Fatty acid biosynthesis, initiation (module M00082, partly present)]
(1) Acetyl-CoA <=> Malonyl-CoA. ATP + Acetyl-CoA + HCO3- <=> ADP + Orthophosphate + Malonyl-CoA (R00742, EC 6.4.1.2). Catalysed by acetyl-CoA carboxylase, biotin carboxylase subunit: accC (L8T27_013080); acetyl-CoA carboxylase carboxyl transferase subunit alpha: accA (L8T27_014760); acetyl-CoA carboxylase carboxyl transferase subunit beta: accD (L8T27_014765); acetyl-CoA carboxylase biotin carboxyl carrier protein: accB (L8T27_013085).
(2) Malonyl-CoA <=> Malonyl-[acyl-carrier protein]. Malonyl-CoA + Acyl-carrier protein <=> CoA + Malonyl-[acyl-carrier protein] (R01626, EC 2.3.1.39). Catalysed by [acyl-carrier-protein] S-malonyltransferase: fabD (L8T27_006935).
(3) From the substrate of step 1: Acetyl-CoA <=> Acetyl-[acyl-carrier protein]. Reaction R01624.
